360106.6 (emmamglass/PATHGENN): Alanine, aspartate and glutamate metabolism
Organism: Campylobacter fetus subsp. fetus 82-40
19 reactions and 23 genes.
The model file names no subsystems; reactions are grouped by the subsystem or pathway that their identifiers have in BiGG, VMH, KEGG or MetaCyc, so a group may be only a fragment of its pathway.
Identifiers like cff:CFF8240_0917 are KEGG genes, often of other species, which seem to stand in for this genome's matching genes.

1. Succinate-Semialdehyde Dehydrogenase (Nad(P)+) (rxn32195_c), EC 1.2.1.16, 1.2.1.79
   NADP + 4-Oxobutanoate + H2O ⇌ NADPH + Succinate + 2 H+  (cytosol)
   Genes: cff:CFF8240_0917

2. Succinate-semialdehyde dehydrogenase (rxn31894_c), EC 1.2.1.16, 1.2.1.24
   H2O + NAD + 4-Oxobutanoate ⇌ NADH + Succinate + 2 H+  (cytosol)
   Genes: cff:CFF8240_0917

3. (S)-1-Pyrroline-5-Carboxylate:Nadp+ Oxidoreductase (rxn33563_c), EC 1.5.1.12
   1-Pyrroline-5-carboxylate + 2 H2O + NADP ⇌ NADPH + L-Glutamate + H+  (cytosol)
   Genes: cff:CFF8240_1241

4. Glucosamine--Fructose-6-Phosphate Aminotransferase (Isomerizing) (rxn32371_c), EC 2.6.1.16
   L-Glutamine + D-fructose-6-phosphate ⇌ D-Glucosamine phosphate + L-Glutamate  (cytosol)
   Genes: cff:CFF8240_0586

5. L-Glutamate:NAD+ oxidoreductase (deaminating) (rxn19827_c), EC 1.4.1.2, 1.4.1.3, 1.4.1.4
   H2O + NAD + L-Glutamate ⇌ NADH + NH3 + 2-Oxoglutarate + H+  (cytosol)
   Genes: cff:CFF8240_1557

6. Glutamate Dehydrogenase 2 (rxn27887_c), EC 1.4.1.3, 1.4.1.4
   H2O + NADP + L-Glutamate ⇌ NADPH + NH3 + 2-Oxoglutarate + H+  (cytosol)
   Genes: cff:CFF8240_1557 or bbay:A4V04_07485 or rev:HUE57_11660 or cff:CFF8240_1487 or cff:CFF8240_1486

7. 2-oxoglutarate-glutamate aminotransferase (rxn30355_c), EC 2.6.1.1
   2-Oxoglutarate + L-Aspartate ⇌ L-Glutamate + Oxaloacetate  (cytosol)
   Genes: cff:CFF8240_0897

8. Glutamate-Ammonia Ligase (rxn19836_c), EC 6.3.1.2
   ATP + NH3 + L-Glutamate → ADP + Phosphate + L-Glutamine + H+  (cytosol)
   Genes: cff:CFF8240_1054

9. GLUN (rxn30680_c), EC 3.5.1.2, 3.5.1.38, 6.3.5.4
   H2O + L-Glutamine → NH3 + L-Glutamate  (cytosol)
   Genes: ctc:CTC_01706 or cff:CFF8240_0647 or cff:CFF8240_0374 or haxi:HAALTHF_04080n or cff:CFF8240_0319

10. 1-Pyrroline-5-Carboxylate Dehydrogenase (rxn32901_c), EC 1.5.1.12
   2 H2O + NAD + 1-Pyrroline-5-carboxylate ⇌ NADH + L-Glutamate + H+  (cytosol)
   Genes: cff:CFF8240_1241

11. GOGAT (rxn27889_c), EC 1.4.1.13
   NADP + 2 L-Glutamate ⇌ NADPH + 2-Oxoglutarate + L-Glutamine + H+  (cytosol)
   Genes: bbay:A4V04_07485 or rev:HUE57_11660 or cff:CFF8240_1487 or cff:CFF8240_1486

12. 2-Oxoglutaramate amidohydrolase (rxn31885_c), EC 3.5.1.-, 3.5.1.111, 3.5.1.3
   2-Oxoglutaramate + H2O ⇌ NH3 + 2-Oxoglutarate  (cytosol)
   Genes: camz:CVIC12175_1620

13. AS (rxn38046_c), EC 6.3.5.4
   H2O + ATP + L-Aspartate + L-Glutamine → PPi + AMP + L-Glutamate + 2 H+ + L-Asparagine  (cytosol)
   Genes: cff:CFF8240_1617 or cft:CFF04554_1613

14. ASNN (rxn30618_c), EC 3.5.1.1, 3.5.1.38
   L-Asparagine + H2O → NH3 + L-Aspartate  (cytosol)
   Genes: cff:CFF8240_1025

15. L-Aspartate ammonia-lyase (rxn00347_c), EC 3.5.1.38, 4.3.1.1
   L-Aspartate ⇌ NH3 + Fumarate  (cytosol)
   Genes: cff:CFF8240_1643

16. 2-(Nomega-L-arginino)succinate arginine-lyase (fumarate-forming) (rxn27716_c), EC 4.3.2.1
   L-Argininosuccinate ⇌ L-Arginine + Fumarate  (cytosol)
   Genes: cff:CFF8240_1295

17. Aspartate Racemase (rxn00348_c), EC 5.1.1.13
   L-Aspartate ⇌ D-Aspartate  (cytosol)
   Genes: cff:CFF8240_1412

18. ARGSS (rxn27717_c), EC 6.3.4.5
   ATP + L-Aspartate + Citrulline → PPi + AMP + 2 H+ + L-Argininosuccinate  (cytosol)
   Genes: cff:CFF8240_0842

19. 2-Oxosuccinamate amidohydrolase (rxn24177_c), EC 3.5.1.-, 3.5.1.3
   2-Oxosuccinamate + H2O ⇌ NH3 + Oxaloacetate  (cytosol)
   Genes: camz:CVIC12175_1620

Genes: cff:CFF8240_0917, cff:CFF8240_0586, cff:CFF8240_1557, bbay:A4V04_07485, rev:HUE57_11660, cff:CFF8240_1487, cff:CFF8240_1486, ctc:CTC_01706, cff:CFF8240_0647, cff:CFF8240_0374, haxi:HAALTHF_04080n, cff:CFF8240_0319, cff:CFF8240_0897, cff:CFF8240_1054, cff:CFF8240_1241, cff:CFF8240_1025, cff:CFF8240_1617, cft:CFF04554_1613, cff:CFF8240_1295, cff:CFF8240_1643, camz:CVIC12175_1620, cff:CFF8240_1412, cff:CFF8240_0842